bin61.mdl (vicru93/Community-scale-metabolic-modelling-in-AD): Folate biosynthesis
Organism: an organism or community that the file does not name
4 reactions and 4 genes.
The model file names no subsystems; reactions are grouped by the subsystem or pathway that their identifiers have in BiGG, VMH, KEGG or MetaCyc, so a group may be only a fragment of its pathway.

1. 2,5-Diaminopyrimidine nucleoside triphosphate mutase, EC 3.5.4.16
   2,5-Diaminopyrimidine nucleoside triphosphate <-> 2,5-Diamino-6-(5'-triphosphoryl-3',4'-trihydroxy-2'-oxopentyl)- amino-4-oxopyrimidine  (cytosol)
   Genes: bin61.fa_assembly.RAST.CDS.408 and bin61.fa_assembly.RAST.CDS.408_mRNA
   KEGG R05048; MetaNetX MNXR105383

2. 2-Amino-4-hydroxy-6-(erythro-1,2,3-trihydroxypropyl) dihydropteridine triphosphate hydrolase, EC 3.5.4.16
   2,5-Diamino-6-(5'-triphosphoryl-3',4'-trihydroxy-2'-oxopentyl)- amino-4-oxopyrimidine -> H2O + 7,8-Dihydroneopterin 3'-triphosphate  (cytosol)
   Genes: bin61.fa_assembly.RAST.CDS.1774
   KEGG R04639; MetaNetX MNXR105370

3. 7,8-dihydropteroate:L-glutamate ligase (ADP-forming), EC 6.3.2.17, 6.3.2.12
   ATP + L-Glutamate + Dihydropteroate -> ADP + Phosphate + H+ + Dihydrofolate  (cytosol)
   Genes: bin61.fa_assembly.RAST.CDS.1338
   Rhea 23587, 23585; KEGG R02237; MetaNetX MNXR140043, MNXR138234

4. Tetrahydrofolate:L-glutamate gamma-ligase (ADP-forming), EC 6.3.2.17
   ATP + L-Glutamate + Tetrahydrofolate -> ADP + Phosphate + H+ + THF-L-glutamate  (cytosol)
   Genes: bin61.fa_assembly.RAST.CDS.1338
   KEGG R00942; MetaNetX MNXR139015